Cardiolipin Biosynthesis CL(a-13:0/i-16:0/i-19:0/i-17:0)[rac] (SMP0568033, PW601309)

Organism: Bos taurus
Category: Metabolite Pathway / Metabolic
Propagated by homology from SMP0440134

Description:
Cardiolipin (CL) is an important component of the inner mitochondrial membrane where it constitutes about 20% of the total lipid composition. It is essential for the optimal function of numerous enzymes that are involved in mitochondrial energy metabolism (Wikipedia). Cardiolipin biosynthesis occurs mainly in the mitochondria, but there also exists an alternative synthesis route for CDP-diacylglycerol that takes place in the endoplasmic reticulum. This second route may supplement this pathway. All membrane-localized enzymes are coloured dark green in the image. First, dihydroxyacetone phosphate (or glycerone phosphate) from glycolysis is used by the cytosolic enzyme glycerol-3-phosphate dehydrogenase [NAD(+)] to synthesize sn-glycerol 3-phosphate. Second, the mitochondrial outer membrane enzyme glycerol-3-phosphate acyltransferase esterifies an acyl-group to the sn-1 position of sn-glycerol 3-phosphate to form 1-acyl-sn-glycerol 3-phosphate (lysophosphatidic acid or LPA). Third, the enzyme 1-acyl-sn-glycerol-3-phosphate acyltransferase converts LPA into phosphatidic acid (PA or 1,2-diacyl-sn-glycerol 3-phosphate) by esterifying an acyl-group to the sn-2 position of the glycerol backbone. PA is then transferred to the inner mitochondrial membrane to continue cardiolipin synthesis. Fourth, magnesium-dependent phosphatidate cytidylyltransferase catalyzes the conversion of PA into CDP-diacylglycerol. Fifth, CDP-diacylglycerol--glycerol-3-phosphate 3-phosphatidyltransferase synthesizes phosphatidylglycerophosphate (PGP). Sixth, phosphatidylglycerophosphatase and protein-tyrosine phosphatase dephosphorylates PGP to form phosphatidylglycerol (PG). Last, cardiolipin synthase catalyzes the synthesis of cardiolipin by transferring a phosphatidyl group from a second CDP-diacylglycerol to PG. It requires a divalent metal cation cofactor.

Reactions among these elements:
1. Dihydroxyacetone phosphate + NADH => Glycerol 3-phosphate + NAD; catalysed by Glycerol-3-phosphate dehydrogenase [NAD(+)], cytoplasmic (GPD1)
2. Anteisotridecanoyl-CoA + Glycerol 3-phosphate => Coenzyme A + LysoPA(a-13:0/0:0); catalysed by Glycerol-3-phosphate acyltransferase
3. LysoPA(a-13:0/0:0) + Isohexadecanoyl-CoA => PA(a-13:0/i-16:0) + Coenzyme A; catalysed by 1-Acyl-sn-glycerol-3-phosphate acyltransferase epsilon
4. Cytidine triphosphate + PA(a-13:0/i-16:0) => Pyrophosphate + CDP-DG(a-13:0/i-16:0); catalysed by Phosphatidate cytidylyltransferase 2
5. CDP-DG(a-13:0/i-16:0) + Glycerol 3-phosphate => PGP(a-13:0/i-16:0) + Cytidine monophosphate; catalysed by CDP-diacylglycerol--glycerol-3-phosphate 3-phosphatidyltransferase, mitochondrial

Proteins:
Glycerol-3-phosphate dehydrogenase [NAD(+)], cytoplasmic (GPD1, Q5EA88); Glycerol-3-phosphate dehydrogenase [NAD(+)], cytoplasmic (GPD1, Q2HJE6); Phosphatidate cytidylyltransferase 2 (CDS2, A0JNC1); CDP-diacylglycerol--glycerol-3-phosphate 3-phosphatidyltransferase, mitochondrial (PGS1, Q2KJ28); Glycerol-3-phosphate acyltransferase; 1-Acyl-sn-glycerol-3-phosphate acyltransferase epsilon; Phosphatidylglycerophosphatase and protein-tyrosine phosphatase 1; Cardiolipin synthase

Genes in the diagram:
GPAM, AGPAT4, PTPMT1, CRLS1

Metabolites:
Anteisotridecanoyl-CoA; CDP-DG(a-13:0/i-16:0); CDP-DG(i-19:0/i-17:0); Coenzyme A; Cytidine monophosphate; Cytidine triphosphate; Dihydroxyacetone phosphate; Glycerol 3-phosphate; Hydrogen Ion; Isohexadecanoyl-CoA; LysoPA(a-13:0/0:0); NAD; NADH; PA(a-13:0/i-16:0); PG(16:0/16:0); PGP(a-13:0/i-16:0); Phosphate; Pyrophosphate; Water

References:
PMID 16305752, PMID 16276094, PMID 19393038